Carbon fixation in photosynthetic organisms in Helicobacter pylori (strain PeCan4)
Subsystem of Path2Models BMID000000140440, a genome-scale metabolic model of Helicobacter pylori (strain PeCan4). It holds 14 reactions and 21 genes.
The model assigns no subsystems; reactions are grouped by the KEGG pathway of their KEGG reaction, so a group may be only a fragment of its pathway. Arrows are two-way because the pipeline did not curate directions.

1. D-fructose-1,6-bisphosphate D-glyceraldehyde-3-phosphate-lyase (glycerone-phosphate-forming) (MNXR2184_i), EC 4.1.2.13
   D-fructofuranose 1,6-bisphosphate(4-) <=> D-glyceraldehyde 3-phosphate + glycerone phosphate  (intracellular)
   Genes: HPPC_00890 or MetaCyc_GH9T_169_MONOMER

2. D-glyceraldehyde-3-phosphate:NAD+ oxidoreductase (phosphorylating) (MNXR2549_i), EC 1.2.1.12, 1.2.1.13, 1.2.1.59
   H(+) + NADH(2-) + 3-phosphonato-D-glyceroyl phosphate(4-) <=> D-glyceraldehyde 3-phosphate + NAD(+) + phosphate  (intracellular)
   Genes: HPPC_04640 or HPPC_06625

3. D-glyceraldehyde-3-phosphate aldose-ketose-isomerase (MNXR5115_i), EC 5.3.1.1
   glycerone phosphate <=> D-glyceraldehyde 3-phosphate  (intracellular)
   Genes: HPPC_00970 or MetaCyc_GH9T_185_MONOMER

4. Sedoheptulose-7-phosphate:D-glyceraldehyde-3-phosphate glycolaldehyde transferase (MNXR56324_i), EC 2.2.1.1
   sedoheptulose 7-phosphate(2-) + D-glyceraldehyde 3-phosphate <=> D-xylulose 5-phosphate(2-) + D-ribose 5-phosphate  (intracellular)
   Genes: HPPC_01820 or MetaCyc_GH9T_352_MONOMER

5. D-ribose-5-phosphate aldose-ketose-isomerase (MNXR55894_i), EC 5.3.1.20, 5.3.1.6
   D-ribulose 5-phosphate(2-) <=> D-ribose 5-phosphate  (intracellular)
   Genes: HPPC_02845 or MetaCyc_GH9T_554_MONOMER

6. D-Ribulose-5-phosphate 3-epimerase (MNXR4653_i), EC 5.1.3.1
   D-xylulose 5-phosphate(2-) <=> D-ribulose 5-phosphate(2-)  (intracellular)
   Genes: HPPC_07610 or MetaCyc_GH9T_1505_MONOMER

7. D-Fructose 6-phosphate:D-glyceraldehyde-3-phosphate glycolaldehyde transferase (MNXR35646_i), EC 2.2.1.1
   D-xylulose 5-phosphate(2-) + D-erythrose 4-phosphate(2-) <=> D-glyceraldehyde 3-phosphate + beta-D-fructofuranose 6-phosphate(2-)  (intracellular)
   Genes: HPPC_01820 or MetaCyc_GH9T_352_MONOMER

8. D-glyceraldehyde-3-phosphate:NADP+ oxidoreductase (phosphorylating) (MNXR2550_i), EC 1.2.1.13, 1.2.1.59
   H(+) + 3-phosphonato-D-glyceroyl phosphate(4-) + NADPH <=> NADP(+) + D-glyceraldehyde 3-phosphate + phosphate  (intracellular)
   Genes: HPPC_04640 or HPPC_06625 or MetaCyc_GH9T_901_MONOMER or MetaCyc_GH9T_1306_MONOMER

9. D-Fructose-1,6-bisphosphate 1-phosphohydrolase (MNXR39683_i), EC 3.1.3.11
   H2O + D-fructofuranose 1,6-bisphosphate(4-) <=> beta-D-fructofuranose 6-phosphate(2-) + phosphate  (intracellular)
   Genes: HPPC_07615 or MetaCyc_GH9T_1506_MONOMER

10. (S)-malate:NAD+ oxidoreductase (MNXR3464_i), EC 1.1.1.299, 1.1.1.37, 1.1.1.38
   H(+) + NADH(2-) + oxaloacetate <=> NAD(+) + (S)-malate  (intracellular)

11. Sedoheptulose 1,7-bisphosphate D-glyceraldehyde-3-phosphate-lyase (MNXR2186_i), EC 4.1.2.-, 4.1.2.13
   D-erythrose 4-phosphate(2-) + glycerone phosphate <=> sedoheptulose 1,7-bisphosphate(4-)  (intracellular)
   Genes: HPPC_00890

12. ATP:3-phospho-D-glycerate 1-phosphotransferase (MNXR4189_i), EC 2.7.2.3
   3-phosphonato-D-glyceroyl phosphate(4-) + ADP <=> 3-phospho-D-glycerate + ATP  (intracellular)
   Genes: HPPC_06620 or MetaCyc_GH9T_1305_MONOMER

13. L-Aspartate:2-oxoglutarate aminotransferase (MNXR32641_i), EC 2.6.1.1
   oxaloacetate + L-glutamate <=> 2-oxoglutarate + L-aspartate(1-)  (intracellular)
   Genes: HPPC_03440 or MetaCyc_GH9T_665_MONOMER

14. L-Alanine:2-oxoglutarate aminotransferase (MNXR32635_i), EC 2.6.1.2
   pyruvate + L-glutamate <=> 2-oxoglutarate + L-alanine zwitterion  (intracellular)
   Genes: HPPC_07555 or HPPC_03440